Path2Models BMID000000140629: Fatty acid elongation
Organism: Nitrosomonas sp. (strain Is79A3)
14 reactions and 6 genes.
The model assigns no subsystems; reactions are grouped by the KEGG pathway of their KEGG reaction, so a group may be only a fragment of its pathway. Arrows are two-way because the pipeline did not curate directions.

reaction | equation | compartment | EC | gene rule | PMID
butanoyl-CoA:acetyl-CoA C-butanoyltransferase | CoA + 3-oxohexanoyl-CoA <-> acetyl-CoA(4-) + butanoyl-CoA | intracellular | 2.3.1.155, 2.3.1.16, 2.3.1.9 | Nit79A3_0365 | -
(S)-hydroxyhexanoyl-CoA:NAD+ oxidoreductase | H(+) + NADH(2-) + 3-oxohexanoyl-CoA <-> (S)-3-hydroxyhexanoyl-CoA + NAD(+) | intracellular | 1.1.1.211, 1.1.1.35 | Nit79A3_2981 | -
(S)-hydroxyoctanoyl-CoA:NAD+ oxidoreductase | H(+) + NADH(2-) + 3-oxooctanoyl-CoA <-> (S)-3-hydroxyoctanoyl-CoA + NAD(+) | intracellular | 1.1.1.211, 1.1.1.35 | Nit79A3_2981 | -
(S)-hydroxydecanoyl-CoA:NAD+ oxidoreductase | H(+) + NADH(2-) + 3-oxodecanoyl-CoA <-> (S)-3-hydroxydecanoyl-CoA + NAD(+) | intracellular | 1.1.1.211, 1.1.1.35 | Nit79A3_2981 | -
(S)-3-hydroxydodecanoyl-CoA:NAD+ oxidoreductase | H(+) + NADH(2-) + 3-oxolauroyl-CoA <-> (S)-3-hydroxylauroyl-CoA + NAD(+) | intracellular | 1.1.1.211, 1.1.1.35 | Nit79A3_2981 | -
(S)-3-Hydroxytetradecanoyl-CoA:NAD+ oxidoreductase | H(+) + NADH(2-) + 3-oxotetradecanoyl-CoA <-> (S)-3-hydroxytetradecanoyl-CoA + NAD(+) | intracellular | 1.1.1.211, 1.1.1.35 | Nit79A3_2981 | -
(S)-3-Hydroxyhexadecanoyl-CoA:NAD+ oxidoreductase | H(+) + NADH(2-) + 3-oxopalmitoyl-CoA(4-) <-> NAD(+) + (S)-3-hydroxypalmitoyl-CoA | intracellular | 1.1.1.211, 1.1.1.35 | Nit79A3_2981 | -
hexadecanoyl-CoA:NADP+ trans-2-oxidoreductase | H(+) + (E)-hexadec-2-enoyl-CoA + NADPH <-> NADP(+) + palmitoyl-CoA | intracellular | 1.3.1.38, 1.3.1.8 | Nit79A3_3002 | -
trans-Tetradec-2-enoyl-CoA reductase | H(+) + NADPH + trans-tetradec-2-enoyl-CoA <-> myristoyl-CoA(4-) + NADP(+) | intracellular | 1.3.1.38, 1.3.1.8 | Nit79A3_3002 | -
trans-Dodec-2-enoyl-CoA reductase | H(+) + NADPH + trans-dodec-2-enoyl-CoA(4-) <-> lauroyl-CoA(4-) + NADP(+) | intracellular | 1.3.1.38, 1.3.1.8 | Nit79A3_3002 | -
trans-Dec-2-enoyl-CoA reductase | H(+) + trans-dec-2-enoyl-CoA + NADPH <-> decanoyl-CoA + NADP(+) | intracellular | 1.3.1.38, 1.3.1.8 | Nit79A3_3002 | -
trans-Oct-2-enoyl-CoA reductase | H(+) + NADPH + trans-oct-2-enoyl-CoA <-> octanoyl-CoA(4-) + NADP(+) | intracellular | 1.3.1.38, 1.3.1.8 | Nit79A3_3002 | -
trans-Hex-2-enoyl-CoA reductase | H(+) + NADPH + trans-hex-2-enoyl-CoA <-> NADP(+) + hexanoyl-CoA | intracellular | 1.3.1.38, 1.3.1.8 | Nit79A3_3002 | -
Palmitoyl-CoA hydrolase | H2O + palmitoyl-CoA <-> H(+) + palmitate + CoA | intracellular | 3.1.2.2, 3.1.2.22 | Nit79A3_0540 or Nit79A3_1317 or Nit79A3_3001 | -

Genes: Nit79A3_0365, Nit79A3_2981, Nit79A3_0540, Nit79A3_1317, Nit79A3_3001, Nit79A3_3002